Cardiolipin Biosynthesis CL(13:0/i-13:0/i-18:0/a-21:0) (SMP0197337)

Organism: Homo sapiens
Category: Metabolite Pathway / Metabolic

Description
Cardiolipin (CL) is an important component of the inner mitochondrial membrane where it constitutes about 20% of the total lipid composition. It is essential for the optimal function of numerous enzymes that are involved in mitochondrial energy metabolism (Wikipedia). Cardiolipin biosynthesis occurs mainly in the mitochondria, but there also exists an alternative synthesis route for CDP-diacylglycerol that takes place in the endoplasmic reticulum. This second route may supplement this pathway. All membrane-localized enzymes are coloured dark green in the image. First, dihydroxyacetone phosphate (or glycerone phosphate) from glycolysis is used by the cytosolic enzyme glycerol-3-phosphate dehydrogenase [NAD(+)] to synthesize sn-glycerol 3-phosphate. Second, the mitochondrial outer membrane enzyme glycerol-3-phosphate acyltransferase esterifies an acyl-group to the sn-1 position of sn-glycerol 3-phosphate to form 1-acyl-sn-glycerol 3-phosphate (lysophosphatidic acid or LPA). Third, the enzyme 1-acyl-sn-glycerol-3-phosphate acyltransferase converts LPA into phosphatidic acid (PA or 1,2-diacyl-sn-glycerol 3-phosphate) by esterifying an acyl-group to the sn-2 position of the glycerol backbone. PA is then transferred to the inner mitochondrial membrane to continue cardiolipin synthesis. Fourth, magnesium-dependent phosphatidate cytidylyltransferase catalyzes the conversion of PA into CDP-diacylglycerol. Fifth, CDP-diacylglycerol--glycerol-3-phosphate 3-phosphatidyltransferase synthesizes phosphatidylglycerophosphate (PGP). Sixth, phosphatidylglycerophosphatase and protein-tyrosine phosphatase dephosphorylates PGP to form phosphatidylglycerol (PG). Last, cardiolipin synthase catalyzes the synthesis of cardiolipin by transferring a phosphatidyl group from a second CDP-diacylglycerol to PG. It requires a divalent metal cation cofactor.

Proteins
Glycerol-3-phosphate dehydrogenase [NAD(+)], cytoplasmic (GPD1, P21695); 1-Acyl-sn-glycerol-3-phosphate acyltransferase epsilon (AGPAT5, Q9NUQ2); Phosphatidate cytidylyltransferase 2 (CDS2, O95674); CDP-diacylglycerol--glycerol-3-phosphate 3-phosphatidyltransferase, mitochondrial (PGS1, Q32NB8); Phosphatidylglycerophosphatase and protein-tyrosine phosphatase 1 (PTPMT1, Q8WUK0); Cardiolipin synthase (CRLS1, Q9UJA2); Glycerol-3-phosphate acyltransferase

Genes in the diagram
GPAM

Metabolites
CDP-DG(i-18:0/a-21:0); Coenzyme A; Cytidine monophosphate; Cytidine triphosphate; Dihydroxyacetone phosphate; Glycerol 3-phosphate; Hydrogen Ion; Isotridecanoyl-CoA; NAD; NADH; PG(16:0/16:0); Phosphate; Pyrophosphate; Tridecanoyl-CoA; Water

Reactions among these elements
1. Dihydroxyacetone phosphate + NADH => Glycerol 3-phosphate + NAD; enzyme: Glycerol-3-phosphate dehydrogenase [NAD(+)], cytoplasmic (GPD1)

References
PMID 16678169, PMID 21173190, PMID 22409430, PMID 18238778, PMID 16460752, PMID 24549054, PMID 7772607, PMID 14702039, PMID 17974005